2-amino-3-hydroxycyclopent-2-enone biosynthesis in Brevundimonas naejangsanensis
Subsystem of Brevundimonas-naejangsanensis (paromita98/RECONSTRUCTION-OF-GENOME-SCALE-METABOLIC-MODEL), a genome-scale metabolic model of Brevundimonas naejangsanensis. It holds 3 reactions and 1 gene.

1. Succinyl-CoA:glycine C-succinyl-transferase(decarboxylating), EC 2.3.1.37
   H+ + Glycine + Succinyl-CoA => CO2 + 5-Aminolevulinate + CoA  (cytosol)
   Genes: NZ_CP032707_1_2806533_2805328

2. Succinyl-CoA:glycine C-succinyl-transferase(decarboxylating), EC 2.3.1.37
   Glycine + Succinyl-CoA <=> CoA + 2-Amino-3-oxoadipate  (cytosol)
   Genes: NZ_CP032707_1_2806533_2805328

3. Succinyl-CoA:glycine C-succinyl-transferase(decarboxylating), EC 2.3.1.37
   H+ + 2-Amino-3-oxoadipate => CO2 + 5-Aminolevulinate  (cytosol)
   Genes: NZ_CP032707_1_2806533_2805328